Streptomycin biosynthesis in Anaerotruncus colihominis DSM 17241
Subsystem of . (ModelSEED/MicrobiomeNotebooks), a genome-scale metabolic model of Anaerotruncus colihominis DSM 17241. It holds 7 reactions and 8 genes.
The model file names no subsystems; reactions are grouped by the subsystem or pathway that their identifiers have in BiGG, VMH, KEGG or MetaCyc, so a group may be only a fragment of its pathway.

- Glucose-1-phosphate + TTP => PPi + dTDPglucose in the cytosol. dTTP:alpha-D-glucose-1-phosphate thymidylyltransferase (EC 2.7.7.24), encoded by NOEGFN_17885.
- dTDPglucose => H2O + dTDP-4-oxo-6-deoxy-D-glucose in the cytosol. dTDPglucose 4,6-hydro-lyase (EC 4.2.1.46), encoded by NOEGFN_17875.
- dTDP-4-oxo-6-deoxy-D-glucose <=> dTDP-4-oxo-L-rhamnose in the cytosol. dTDP-4-dehydro-6-deoxy-D-glucose 3,5-epimerase (EC 5.1.3.13), encoded by NOEGFN_17880.
- NADP + dTDP-rhamnose <=> NADPH + H+ + dTDP-4-oxo-L-rhamnose in the cytosol. dTDP-6-deoxy-L-mannose:NADP+ 4-oxidoreductase (EC 1.1.1.133), encoded by NOEGFN_17865.
- ATP + D-Glucose <=> ADP + H+ + D-glucose-6-phosphate in the cytosol. ATP:D-glucose 6-phosphotransferase (EC 2.7.1.1, 2.7.1.2), encoded by NOEGFN_07985 or NOEGFN_16180.
- D-glucose-6-phosphate <=> Inositol 3-phosphate in the cytosol. 1D-myo-inositol-3-phosphate lyase (isomerizing) (EC 5.5.1.4), encoded by NOEGFN_12020.
- H2O + Inositol 3-phosphate => Phosphate + L-Inositol in the cytosol. 1D-myo-Inositol 3-phosphate phosphohydrolase (EC 3.1.3.25), encoded by NOEGFN_11265.

Genes: NOEGFN_17880, NOEGFN_17875, NOEGFN_17885, NOEGFN_11265, NOEGFN_12020, NOEGFN_07985, NOEGFN_16180, NOEGFN_17865